Cardiolipin Biosynthesis CL(18:2(9Z,12Z)/18:2(9Z,12Z)/20:3(8Z,11Z,14Z)/20:5(5Z,8Z,11Z,14Z,17Z)) (SMP0085290, PW086308)

Organism: Caenorhabditis elegans
Category: Metabolic

Description:
Cardiolipin (CL) is an important component of the inner mitochondrial membrane where it constitutes about 20% of the total lipid composition. It is essential for the optimal function of numerous enzymes that are involved in mitochondrial energy metabolism (Wikipedia). Cardiolipin biosynthesis occurs mainly in the mitochondria, but there also exists an alternative synthesis route for CDP-diacylglycerol that takes place in the endoplasmic reticulum. This second route may supplement this pathway. All membrane-localized enzymes are coloured dark green in the image. First, dihydroxyacetone phosphate (or glycerone phosphate) from glycolysis is used by the cytosolic enzyme glycerol-3-phosphate dehydrogenase [NAD(+)] to synthesize sn-glycerol 3-phosphate. Second, the mitochondrial outer membrane enzyme glycerol-3-phosphate acyltransferase esterifies an acyl-group to the sn-1 position of sn-glycerol 3-phosphate to form 1-acyl-sn-glycerol 3-phosphate (lysophosphatidic acid or LPA). Third, the enzyme 1-acyl-sn-glycerol-3-phosphate acyltransferase converts LPA into phosphatidic acid (PA or 1,2-diacyl-sn-glycerol 3-phosphate) by esterifying an acyl-group to the sn-2 position of the glycerol backbone. PA is then transferred to the inner mitochondrial membrane to continue cardiolipin synthesis. Fourth, magnesium-dependent phosphatidate cytidylyltransferase catalyzes the conversion of PA into CDP-diacylglycerol. Fifth, CDP-diacylglycerol--glycerol-3-phosphate 3-phosphatidyltransferase synthesizes phosphatidylglycerophosphate (PGP). Sixth, phosphatidylglycerophosphatase and protein-tyrosine phosphatase dephosphorylates PGP to form phosphatidylglycerol (PG). Last, cardiolipin synthase catalyzes the synthesis of cardiolipin by transferring a phosphatidyl group from a second CDP-diacylglycerol to PG.

Proteins:
Probable glycerol-3-phosphate dehydrogenase 2 (gpdh-2, P34517); Probable cardiolipin synthase (CMP-forming) (crls-1, O01916); Uncharacterized protein (F13D11.3, Q19388); CDP-diacylglycerol--glycerol-3-phosphate 3-phosphatidyltransferase (pgs-1, Q9BL79); Phosphatidate cytidylyltransferase (cdgs-1, P53439); Putative 1-acyl-sn-glycerol-3-phosphate acyltransferase acl-1 (acl-1, Q93841); Probable glycerol-3-phosphate acyltransferase, mitochondrial (acl-6, Q22949)

Metabolites:
CDP-DG(18:2(9Z,12Z)/18:2(9Z,12Z)); CDP-DG(20:3(8Z,11Z,14Z)/20:5(5Z,8Z,11Z,14Z,17Z)); CL(18:2(9Z,12Z)/18:2(9Z,12Z)/20:3(8Z,11Z,14Z)/20:5(5Z,8Z,11Z,14Z,17Z)); Coenzyme A; Cytidine monophosphate; Cytidine triphosphate; Dihydroxyacetone phosphate; Glycerol 3-phosphate; Hydrogen Ion; LPA(18:2(9Z,12Z)/0:0); Linoleoyl-CoA; NAD; NADH; PA(18:2(9Z,12Z)/18:2(9Z,12Z)); PG(18:2(9Z,12Z)/18:2(9Z,12Z)); PGP(18:2(9Z,12Z)/18:2(9Z,12Z)); Phosphate; Pyrophosphate; Water

Reactions and transport:
1. NADH + Dihydroxyacetone phosphate + Hydrogen Ion => NAD + Glycerol 3-phosphate; catalysed by Glycerol-3-phosphate dehydrogenase [NAD(+)], cytoplasmic (gpdh-2)
2. Linoleoyl-CoA + Glycerol 3-phosphate => Coenzyme A + LPA(18:2(9Z,12Z)/0:0); catalysed by Probable glycerol-3-phosphate acyltransferase, mitochondrial (acl-6)
3. Linoleoyl-CoA + LPA(18:2(9Z,12Z)/0:0) => Coenzyme A + PA(18:2(9Z,12Z)/18:2(9Z,12Z)); catalysed by Putative 1-acyl-sn-glycerol-3-phosphate acyltransferase acl-1 (acl-1)
4. Transport: PA(18:2(9Z,12Z)/18:2(9Z,12Z)) [Mitochondrial Outer Membrane] => PA(18:2(9Z,12Z)/18:2(9Z,12Z)) [Mitochondrial Inner Membrane]
5. Cytidine triphosphate + PA(18:2(9Z,12Z)/18:2(9Z,12Z)) => CDP-DG(18:2(9Z,12Z)/18:2(9Z,12Z)) + Pyrophosphate; catalysed by Phosphatidate cytidylyltransferase (cdgs-1); EC 2.7.7.41
6. CDP-DG(18:2(9Z,12Z)/18:2(9Z,12Z)) + Glycerol 3-phosphate => Cytidine monophosphate + PGP(18:2(9Z,12Z)/18:2(9Z,12Z)); catalysed by CDP-diacylglycerol--glycerol-3-phosphate 3-phosphatidyltransferase (pgs-1); EC 2.7.8.5
7. Water + PGP(18:2(9Z,12Z)/18:2(9Z,12Z)) => Phosphate + PG(18:2(9Z,12Z)/18:2(9Z,12Z)); catalysed by Uncharacterized protein (F13D11.3)
8. PG(18:2(9Z,12Z)/18:2(9Z,12Z)) + CDP-DG(20:3(8Z,11Z,14Z)/20:5(5Z,8Z,11Z,14Z,17Z)) => CL(18:2(9Z,12Z)/18:2(9Z,12Z)/20:3(8Z,11Z,14Z)/20:5(5Z,8Z,11Z,14Z,17Z)) + Cytidine monophosphate; catalysed by Probable cardiolipin synthase (CMP-forming) (crls-1)

Linked pathways:
Glycolysis via Dihydroxyacetone phosphate